One subsystem of bin_009 (David-Lee86/min-com-choc), a genome-scale metabolic model of an organism or community that the file does not name: 9 reactions and 14 genes.

1. Carbon-dioxide:L-glutamine amido-ligase (ADP-forming,
   2 ATP + L-glutamine + hydrogencarbonate + H2O → L-glutamate + carbamoyl phosphate + 2 ADP + phosphate + 2 H+  (cytosol)
   Genes: bin_009_contig11_74623_75369_+

2. Carbamoyl-phosphate:L-ornithine carbamoyltransferase
   L-ornithine + carbamoyl phosphate ⇌ H+ + L-citrulline + phosphate  (cytosol)
   Genes: (bin_009_contig15_167381_167710_+) or (bin_009_contig15_166716_167345_+) or (bin_009_contig15_167713_168033_+)

3. L-Citrulline:L-aspartate ligase (AMP-forming)
   L-aspartate + L-citrulline + ATP → H+ + L-arginino-succinate + diphosphate + AMP  (cytosol)
   Genes: bin_009_contig11_34632_35912_+

4. N-(L-Argininosuccinate) arginie-lyase
   L-arginino-succinate → L-arginine + fumarate  (cytosol)
   Genes: (bin_009_contig1_146616_147329_-) or (bin_009_contig1_147609_147884_-) or (bin_009_contig1_147347_147580_-) or (bin_009_contig1_146428_146634_-)

5. N2-Acetyl-L-ornithine:L-glutamate N-acetyltransferase
   L-glutamate + N-acetyl-L-ornithine → N-acetyl-L-glutamate + L-ornithine  (cytosol)
   Genes: bin_009_contig6_83329_84576_+

6. ATP:N-acetyl-L-glutamate 5-phosphotransferase
   N-acetyl-L-glutamate + ATP → N-acetylglutamyl-phosphate + ADP  (cytosol)
   Genes: bin_009_contig15_232241_233146_-

7. N-Acetyl-L-glutamate-5-semialdehyde:NADP+ 5-oxidoreductase
   H+ + N-acetylglutamyl-phosphate + NADPH → N-acetyl-L-glutamate 5-semialdehyde + NADP+ + phosphate  (cytosol)
   Genes: (bin_009_contig5_13520_14170_+) or (bin_009_contig5_14176_14430_+)

8. N2-Acetyl-L-ornithine:2-oxoglutarate aminotransferase
   N-acetyl-L-ornithine + 2-oxoglutarate ⇌ L-glutamate + N-acetyl-L-glutamate 5-semialdehyde  (cytosol)
   Genes: bin_009_contig15_165525_166316_+

9. Acetyl-CoA:L-glutamate N-acetyltransferase
   L-glutamate + acetyl-CoA → H+ + N-acetyl-L-glutamate + CoA  (cytosol)
   Genes: bin_009_contig6_83329_84576_+

Genes: bin_009_contig6_83329_84576_+, bin_009_contig1_146616_147329_-, bin_009_contig1_147609_147884_-, bin_009_contig1_147347_147580_-, bin_009_contig1_146428_146634_-, bin_009_contig11_74623_75369_+, bin_009_contig11_34632_35912_+, bin_009_contig5_13520_14170_+, bin_009_contig5_14176_14430_+, bin_009_contig15_232241_233146_-, bin_009_contig15_167381_167710_+, bin_009_contig15_166716_167345_+, bin_009_contig15_167713_168033_+, bin_009_contig15_165525_166316_+

Subsystem: L-arginine biosynthesis II (acetyl cycle)